Lipopolysaccharide Biosynthesis / Recycling in Variovorax paradoxus EPS
Subsystem of EMBL GEMs Variovorax paradoxus EPS, a genome-scale metabolic model of Variovorax paradoxus EPS. It holds 15 reactions and 16 genes.
The model file names no subsystems; reactions are grouped by the subsystem or pathway that their identifiers have in BiGG, VMH, KEGG or MetaCyc, so a group may be only a fragment of its pathway.

- D-Arabinose 5-phosphate + H2O + Phosphoenolpyruvate -> 3-Deoxy-D-manno-octulosonate 8-phosphate + Phosphate in the cytosol. 3-deoxy -D-manno-octulosonic -acid 8-phosphate synthase (EC 2.5.1.55), encoded by WP_013540610.1 or WP_041943014.1.
- H2O + 3-Deoxy-D-manno-octulosonate 8-phosphate -> 3-Deoxy-D-manno-2-octulosonate + Phosphate in the cytosol. 3-deoxy-manno-octulosonate-8-phosphatase (EC 3.1.3.45), encoded by WP_013544358.1.
- CTP + 3-Deoxy-D-manno-2-octulosonate -> CMP-3-deoxy-D-manno-octulosonate + Diphosphate in the cytosol. 3-deoxy-manno-octulosonate cytidylyltransferase (EC 2.7.7.38), encoded by WP_041943710.1.
- CMP-3-deoxy-D-manno-octulosonate + 2,3,2'3'-Tetrakis(beta-hydroxymyristoyl)-D-glucosaminyl-1,6-beta-D-glucosamine 1,4'-bisphosphate -> CMP + H+ + KDO-lipid IV(A) in the cytosol. 3-deoxy-D-manno-octulosonic acid transferase (EC 2.4.99.12), encoded by WP_013542680.1.
- CMP-3-deoxy-D-manno-octulosonate + KDO-lipid IV(A) -> CMP + H+ + KDO(2)-lipid IV(A) in the cytosol. 3-deoxy-D-manno-octulosonic acid transferase (EC 2.4.99.13), encoded by WP_013542680.1.
- Dodecanoyl-ACP (n-C12:0ACP) + KDO(2)-lipid IV(A) -> Acyl carrier protein + KDO(2)-lipid IV(A) with laurate in the cytosol. Endotoxin Synthesis (lauroyl transferase) (EC 2.3.1.241), encoded by WP_013539675.1.
- (R)-3-Hydroxytetradecanoyl-[acyl-carrier protein] + UDP-N-acetyl-D-glucosamine <-> Acyl carrier protein + UDP-3-O-(3-hydroxytetradecanoyl)-N-acetylglucosamine in the cytosol. UDP-N-acetylglucosamine acyltransferase (EC 2.3.1.129), encoded by WP_013541728.1 or (WP_007830471.1 and WP_013541728.1).
- H2O + UDP-3-O-(3-hydroxytetradecanoyl)-N-acetylglucosamine -> Acetate + UDP-3-O-(3-hydroxytetradecanoyl)-D-glucosamine in the cytosol. UDP-3-O-acetylglucosamine deacetylase (EC 3.5.1.108), encoded by WP_041942778.1.
- (R)-3-Hydroxytetradecanoyl-[acyl-carrier protein] + UDP-3-O-(3-hydroxytetradecanoyl)-D-glucosamine -> Acyl carrier protein + H+ + UDP-2,3-bis(3-hydroxytetradecanoyl)glucosamine in the cytosol. UDP-3-O-(3-hydroxymyristoyl)glucosamine acyltransferase (EC 2.3.1.191), encoded by WP_013541730.1.
- 2,3-Bis(3-hydroxytetradecanoyl)-beta-D-glucosaminyl 1-phosphate + UDP-2,3-bis(3-hydroxytetradecanoyl)glucosamine -> H+ + Lipid A Disaccharide + UDP in the cytosol. Lipid A disaccaride synthase (EC 2.4.1.182), encoded by WP_013541727.1.
- ATP + Lipid A Disaccharide -> ADP + H+ + 2,3,2'3'-Tetrakis(beta-hydroxymyristoyl)-D-glucosaminyl-1,6-beta-D-glucosamine 1,4'-bisphosphate in the cytosol. Tetraacyldisaccharide 4'kinase (EC 2.7.1.130), encoded by WP_041942933.1.
- H2O + UDP-2,3-bis(3-hydroxytetradecanoyl)glucosamine -> 2 H+ + 2,3-Bis(3-hydroxytetradecanoyl)-beta-D-glucosaminyl 1-phosphate + UMP in the cytosol. UDP-sugar hydrolase (EC 3.6.1.54), encoded by WP_013541920.1 or WP_013543638.1.
- KDO(2)-lipid IV(A) with laurate + Myristoyl-ACP (n-C14:0ACP) -> Acyl carrier protein + KDO(2)-lipid (A) in the cytosol. Endotoxin Synthesis (myristoyl transferase) (EC 2.3.1.243), no gene assigned.
- ATP [cytosol] + H2O [cytosol] + KDO(2)-lipid (A) [cytosol] -> ADP [cytosol] + H+ [cytosol] + Phosphate [cytosol] + KDO(2)-lipid (A) [periplasm]. Lipid A transport via ABC system (periplasm), encoded by WP_013541143.1 or WP_041942786.1.
- ATP [cytosol] + H2O [cytosol] + KDO(2)-lipid (A) [periplasm] -> ADP [cytosol] + H+ [cytosol] + Phosphate [cytosol] + KDO(2)-lipid (A) [extracellular space]. Lipid A transport via ABC system (periplasm to extracellular), no gene assigned.